ModelinRefCondition_fgam (SystemsBioinformatics/cbmpy): Pentose phosphate pathway
Organism: an organism or community that the file does not name
12 reactions.
The model file names no subsystems; reactions are grouped by the subsystem or pathway that their identifiers have in BiGG, VMH, KEGG or MetaCyc, so a group may be only a fragment of its pathway.

1. beta-D-Glucose-6-phosphate_NADP+ 1-oxoreductase (G6PBDH), EC 1.1.1.363, 1.1.1.49
   D-Glucose 6-phosphate + Nicotinamide adenine dinucleotide phosphate => H+ + Nicotinamide adenine dinucleotide phosphate - reduced + 6-phospho-D-glucono-1,5-lactone  (cytosol)

2. 6-phosphogluconolactonase (PGL), EC 3.1.1.31
   H2O + 6-phospho-D-glucono-1,5-lactone => H+ + 6-Phospho-D-gluconate  (cytosol)

3. phosphogluconate dehydrogenase (GND), EC 1.1.1.351, 1.1.1.44
   Nicotinamide adenine dinucleotide phosphate + 6-Phospho-D-gluconate => CO2 + Nicotinamide adenine dinucleotide phosphate - reduced + D-Ribulose 5-phosphate  (cytosol)

4. ribose-5-phosphate isomerase (RPI), EC 5.3.1.6
   alpha-D-Ribose 5-phosphate <=> D-Ribulose 5-phosphate  (cytosol)

5. ribulose 5-phosphate 3-epimerase (RPE), EC 5.1.3.1
   D-Ribulose 5-phosphate <=> D-Xylulose 5-phosphate  (cytosol)

6. transketolase (TKT1), EC 2.2.1.1
   alpha-D-Ribose 5-phosphate + D-Xylulose 5-phosphate <=> Glyceraldehyde 3-phosphate + Sedoheptulose 7-phosphate  (cytosol)

7. transaldolase (TALA), EC 2.2.1.2
   Glyceraldehyde 3-phosphate + Sedoheptulose 7-phosphate <=> D-Erythrose 4-phosphate + D-Fructose 6-phosphate  (cytosol)

8. Sedoheptulose 1,7-bisphosphate D-glyceraldehyde-3-phosphate-lyase (FBA3), EC 4.1.2, 4.1.2.13
   Sedoheptulose 1,7-bisphosphate <=> D-Erythrose 4-phosphate + Dihydroxyacetone phosphate  (cytosol)

9. transketolase(2) (TKT2), EC 2.2.1.1
   D-Erythrose 4-phosphate + D-Xylulose 5-phosphate <=> Glyceraldehyde 3-phosphate + D-Fructose 6-phosphate  (cytosol)

10. phosphofructokinase (s7p) (PFK_3), EC 2.7.1, 2.7.1.11
   ATP + Sedoheptulose 7-phosphate => ADP + H+ + Sedoheptulose 1,7-bisphosphate  (cytosol)

11. sedoheptulose-bisphosphatase (SBP), EC 3.1.3.11, 3.1.3.37
   H2O + Sedoheptulose 1,7-bisphosphate => Phosphate + Sedoheptulose 7-phosphate  (cytosol)

12. glucose 6-phosphate dehydrogenase (G6PDH2)
   D-Glucose 6-phosphate + Nicotinamide adenine dinucleotide phosphate => H+ + Nicotinamide adenine dinucleotide phosphate - reduced + 6-phospho-D-glucono-1,5-lactone  (cytosol)